output_orthofinder_from_UTI89 (PaulineGHG/aucomana): superpathway of adenosylcobalamin salvage from cobinamide I
Organism: an organism or community that the file does not name
3 reactions and 4 genes.

1. CobT, subunit of dimethylbenzimidazole phosphoribosyltransferase
   β-nicotinate D-ribonucleotide + 5,6-dimethylbenzimidazole => α-ribazole 5'-phosphate + nicotinate + H+  (cytosol)
   Genes: (LF82_0336) or (LF82_2726)

2. cobalamin 5'-phosphate synthase / cobalamin synthase
   adenosylcobinamide-GDP + α-ribazole 5'-phosphate => adenosylcobalamin 5'-phosphate + GMP + H+  (cytosol)
   Genes: LF82_0335

3. alpha-ribazole-5'-phosphate phosphatase
   adenosylcobalamin 5'-phosphate + H2O => adenosylcobalamin + phosphate  (cytosol)
   Genes: LF82_0334

Genes: LF82_0335, LF82_0336, LF82_2726, LF82_0334